One subsystem of Lactobacillus fructivorans KCTC 3543 (Tjmoutinho/Lactobacillus), a genome-scale metabolic model of Fructilactobacillus fructivorans: 5 reactions and 2 genes.
The model file names no subsystems; reactions are grouped by the subsystem or pathway that their identifiers have in BiGG, VMH, KEGG or MetaCyc, so a group may be only a fragment of its pathway.

- H2O + NAD + D-Erythrose4-phosphate → NADH + 2 H+ + 4-Phosphoerythronate in the cytosol. D-erythrose 4-phosphate:NAD+ oxidoreductase (EC 1.2.1.72), encoded by 941770_._3_._peg_._494.
- ATP + Pyridoxal ⇌ ADP + Pyridoxal phosphate + H+ in the cytosol. ATP:pyridoxal 5'-phosphotransferase (EC 2.7.1.35), encoded by 941770_._3_._peg_._420.
- ATP + Pyridoxol ⇌ ADP + H+ + Pyridoxine phosphate in the cytosol. ATP:pyridoxine 5'-phosphotransferase (EC 2.7.1.-, 2.7.1.35), encoded by 941770_._3_._peg_._420.
- ATP + PM ⇌ ADP + H+ + Pyridoxamine phosphate in the cytosol. ATP:pyridoxal 5'-phosphotransferase (EC 2.7.1.35), encoded by 941770_._3_._peg_._420.
- L-Glutamine + Glyceraldehyde3-phosphate + D-Ribulose5-phosphate → 3 H2O + Phosphate + Pyridoxal phosphate + L-Glutamate + H+ in the cytosol. Pyridoxal 5-phosphate synthase, no gene assigned.

Subsystem: Vitamin B6 metabolism